Cardiolipin Biosynthesis CL(i-13:0/18:2(9Z,11Z)/a-21:0/i-16:0) (SMP0055020, PW055928)

Organism: Homo sapiens
Category: Disease

Reactions and transport
1. NADH + Dihydroxyacetone phosphate + Hydrogen Ion => NAD + Glycerol 3-phosphate; enzyme: Glycerol-3-phosphate dehydrogenase [NAD(+)], cytoplasmic (GPD1)
2. Isotridecanoyl-CoA + Glycerol 3-phosphate => Coenzyme A + LPA(i-13:0/0:0); enzyme: Glycerol-3-phosphate acyltransferase 1, mitochondrial (GPAM)
3. LPA(i-13:0/0:0) + (9Z,11Z)-Octadecadienoyl-CoA => PA(i-13:0/18:2(9Z,11Z)) + Coenzyme A; enzyme: 1-acyl-sn-glycerol-3-phosphate acyltransferase epsilon (AGPAT5)
4. PA(i-13:0/18:2(9Z,11Z)) + Cytidine triphosphate => CDP-DG(i-13:0/18:2(9Z,11Z)) + Pyrophosphate; enzyme: Phosphatidate cytidylyltransferase 2 (CDS2); EC 2.7.7.41
5. CDP-DG(i-13:0/18:2(9Z,11Z)) + Glycerol 3-phosphate => Cytidine monophosphate + PGP(i-13:0/18:2(9Z,11Z)); enzyme: CDP-diacylglycerol--glycerol-3-phosphate 3-phosphatidyltransferase, mitochondrial (PGS1); EC 2.7.8.5
6. Water + PGP(i-13:0/18:2(9Z,11Z)) => PG(i-13:0/18:2(9Z,11Z)) + Phosphate; enzyme: Phosphatidylglycerophosphatase and protein-tyrosine phosphatase 1 (PTPMT1)
7. PG(i-13:0/18:2(9Z,11Z)) + CDP-DG(a-21:0/i-16:0) => Cytidine monophosphate + CL(i-13:0/18:2(9Z,11Z)/a-21:0/i-16:0); enzyme: Cardiolipin synthase (CRLS1)

Linked pathways
Glycolysis via Dihydroxyacetone phosphate

Proteins
Phosphatidate cytidylyltransferase 2 (CDS2, O95674); Cardiolipin synthase (CRLS1, Q9UJA2); CDP-diacylglycerol--glycerol-3-phosphate 3-phosphatidyltransferase, mitochondrial (PGS1, Q32NB8); Glycerol-3-phosphate acyltransferase 1, mitochondrial (GPAM, Q9HCL2); Glycerol-3-phosphate dehydrogenase [NAD(+)], cytoplasmic (GPD1, P21695); Phosphatidylglycerophosphatase and protein-tyrosine phosphatase 1 (PTPMT1, Q8WUK0); 1-acyl-sn-glycerol-3-phosphate acyltransferase epsilon (AGPAT5, Q9NUQ2)

Metabolites
(9Z,11Z)-Octadecadienoyl-CoA; CDP-DG(a-21:0/i-16:0); CDP-DG(i-13:0/18:2(9Z,11Z)); CL(i-13:0/18:2(9Z,11Z)/a-21:0/i-16:0); Coenzyme A; Cytidine monophosphate; Cytidine triphosphate; Dihydroxyacetone phosphate; Glycerol 3-phosphate; Hydrogen Ion; Isotridecanoyl-CoA; LPA(i-13:0/0:0); NAD; NADH; PA(i-13:0/18:2(9Z,11Z)); PG(i-13:0/18:2(9Z,11Z)); PGP(i-13:0/18:2(9Z,11Z)); Phosphate; Pyrophosphate; Water

Summary
Cardiolipin (CL) is an important component of the inner mitochondrial membrane where it constitutes about 20% of the total lipid composition. It is essential for the optimal function of numerous enzymes that are involved in mitochondrial energy metabolism. (Wikipedia) Cardiolipin biosynthesis occurs mainly in the mitochondria, but there also exists an alternative synthesis route for CDP-diacylglycerol that takes place in the endoplasmic reticulum. This second route may supplement this pathway. All membrane-localized enzymes are coloured dark green in the image. First, dihydroxyacetone phosphate (or glycerone phosphate) from glycolysis is used by the cytosolic enzyme glycerol-3-phosphate dehydrogenase [NAD(+)] to synthesize sn-glycerol 3-phosphate. Second, the mitochondrial outer membrane enzyme glycerol-3-phosphate acyltransferase esterifies an acyl-group to the sn-1 position of sn-glycerol 3-phosphate to form 1-acyl-sn-glycerol 3-phosphate (lysophosphatidic acid or LPA). Third, the enzyme 1-acyl-sn-glycerol-3-phosphate acyltransferase converts LPA into phosphatidic acid (PA or 1,2-diacyl-sn-glycerol 3-phosphate) by esterifying an acyl-group to the sn-2 position of the glycerol backbone. PA is then transferred to the inner mitochondrial membrane to continue cardiolipin synthesis. Fourth, magnesium-dependent phosphatidate cytidylyltransferase catalyzes the conversion of PA into CDP-diacylglycerol. Fifth, CDP-diacylglycerol--glycerol-3-phosphate 3-phosphatidyltransferase synthesizes phosphatidylglycerophosphate (PGP). Sixth, phosphatidylglycerophosphatase and protein-tyrosine phosphatase dephosphorylates PGP to form phosphatidylglycerol (PG). Last, cardiolipin synthase catalyzes the synthesis of cardiolipin by transferring a phosphatidyl group from a second CDP-diacylglycerol to PG. It requires a divalent metal cation cofactor. Newly synthesized cardiolipins undergo remodeling, a process carried out by the enzyme tafazzin. A mutated tafazzin gene disrupts this post-synthetic remodeling and causes Barth syndrome (BTHS), an X-linked human disease (PMID: 16973164). BTHS patients seem to lack acyl specificity and consequently, many potential cardiolipin species can exist (PMID: 16226238).

References
PMID 16678169, PMID 21173190, PMID 22409430, PMID 18238778, PMID 16460752, PMID 24549054, PMID 7772607, PMID 14702039, PMID 17974005